Cardiolipin Biosynthesis CL(18:1(9Z)/20:5(5Z,8Z,11Z,14Z,17Z)/20:3(11Z,14Z,17Z)/18:4(6Z,9Z,12Z,15Z)) (SMP0215833)

Organism: Homo sapiens
Category: Metabolic

Summary:
Cardiolipin (CL) is an important component of the inner mitochondrial membrane where it constitutes about 20% of the total lipid composition. It is essential for the optimal function of numerous enzymes that are involved in mitochondrial energy metabolism (Wikipedia). Cardiolipin biosynthesis occurs mainly in the mitochondria, but there also exists an alternative synthesis route for CDP-diacylglycerol that takes place in the endoplasmic reticulum. This second route may supplement this pathway. All membrane-localized enzymes are coloured dark green in the image. First, dihydroxyacetone phosphate (or glycerone phosphate) from glycolysis is used by the cytosolic enzyme glycerol-3-phosphate dehydrogenase [NAD(+)] to synthesize sn-glycerol 3-phosphate. Second, the mitochondrial outer membrane enzyme glycerol-3-phosphate acyltransferase esterifies an acyl-group to the sn-1 position of sn-glycerol 3-phosphate to form 1-acyl-sn-glycerol 3-phosphate (lysophosphatidic acid or LPA). Third, the enzyme 1-acyl-sn-glycerol-3-phosphate acyltransferase converts LPA into phosphatidic acid (PA or 1,2-diacyl-sn-glycerol 3-phosphate) by esterifying an acyl-group to the sn-2 position of the glycerol backbone. PA is then transferred to the inner mitochondrial membrane to continue cardiolipin synthesis. Fourth, magnesium-dependent phosphatidate cytidylyltransferase catalyzes the conversion of PA into CDP-diacylglycerol. Fifth, CDP-diacylglycerol--glycerol-3-phosphate 3-phosphatidyltransferase synthesizes phosphatidylglycerophosphate (PGP). Sixth, phosphatidylglycerophosphatase and protein-tyrosine phosphatase dephosphorylates PGP to form phosphatidylglycerol (PG). Last, cardiolipin synthase catalyzes the synthesis of cardiolipin by transferring a phosphatidyl group from a second CDP-diacylglycerol to PG. It requires a divalent metal cation cofactor.

Reactions among these elements:
1. Dihydroxyacetone phosphate + NADH => Glycerol 3-phosphate + NAD; enzyme: Glycerol-3-phosphate dehydrogenase [NAD(+)], cytoplasmic (GPD1)
2. CDP-DG(18:1(9Z)/20:5(5Z,8Z,11Z,14Z,17Z)) + Glycerol 3-phosphate => PGP(18:1(9Z)/20:5(5Z,8Z,11Z,14Z,17Z)) + Cytidine monophosphate; enzyme: CDP-diacylglycerol--glycerol-3-phosphate 3-phosphatidyltransferase, mitochondrial
3. Oleoyl-CoA + Glycerol 3-phosphate => Coenzyme A + LysoPA(18:1(9Z)/0:0); enzyme: Glycerol-3-phosphate acyltransferase (GPAM), glycerol-3-phosphate acyltransferase
4. LysoPA(18:1(9Z)/0:0) + Eicosapentaenoyl-CoA => Coenzyme A + PA(18:1(9Z)/20:5(5Z,8Z,11Z,14Z,17Z)); enzyme: 1-Acyl-sn-glycerol-3-phosphate acyltransferase epsilon

Proteins:
Glycerol-3-phosphate dehydrogenase [NAD(+)], cytoplasmic (GPD1, P21695); 1-Acyl-sn-glycerol-3-phosphate acyltransferase epsilon (AGPAT5, Q9NUQ2); Phosphatidate cytidylyltransferase 2 (CDS2, O95674); CDP-diacylglycerol--glycerol-3-phosphate 3-phosphatidyltransferase, mitochondrial (PGS1, Q32NB8); Phosphatidylglycerophosphatase and protein-tyrosine phosphatase 1 (PTPMT1, Q8WUK0); Cardiolipin synthase (CRLS1, Q9UJA2); Glycerol-3-phosphate acyltransferase

Genes in the diagram:
GPAM

Metabolites:
CDP-DG(18:1(9Z)/20:5(5Z,8Z,11Z,14Z,17Z)); Coenzyme A; Cytidine monophosphate; Cytidine triphosphate; Dihydroxyacetone phosphate; Eicosapentaenoyl-CoA; Glycerol 3-phosphate; Hydrogen Ion; LysoPA(18:1(9Z)/0:0); NAD; NADH; Oleoyl-CoA; PA(18:1(9Z)/20:5(5Z,8Z,11Z,14Z,17Z)); PG(16:0/16:0); PGP(18:1(9Z)/20:5(5Z,8Z,11Z,14Z,17Z)); Phosphate; Pyrophosphate; Water

References:
PMID 16678169, PMID 21173190, PMID 22409430, PMID 16460752, PMID 24549054, PMID 7772607, PMID 14702039, PMID 17974005